One subsystem of Ochrobactrum_SEED_model (davidarturolr/BCOM4102), a genome-scale metabolic model of an organism or community that the file does not name: 6 reactions and 1 gene.
The model file names no subsystems; reactions are grouped by the subsystem or pathway that their identifiers have in BiGG, VMH, KEGG or MetaCyc, so a group may be only a fragment of its pathway.

- S-Adenosyl-L-methionine + Caffeate <=> S-Adenosyl-homocysteine + H+ + Ferulate in the cytosol_0. S Adenosyl L methionine 3 4 dihydroxy trans cinnamate 3 O methyltransferase (EC 2.1.1.68), encoded by fig|6666666.757262.peg.255.
- S-Adenosyl-L-methionine + 5-Hydroxyconiferaldehyde <=> S-Adenosyl-homocysteine + H+ + Sinapaldehyde in the cytosol_0. S adenosyl L methionine 3 4 dihydroxy trans cinnamate 3 O methyltransferase (EC 2.1.1.68), encoded by fig|6666666.757262.peg.255.
- S-Adenosyl-L-methionine + 5-Hydroxyferulate <=> S-Adenosyl-homocysteine + H+ + Sinapate in the cytosol_0. S Adenosyl L methionine 3 4 dihydroxy trans cinnamate 3 O methyltransferase (EC 2.1.1.68), encoded by fig|6666666.757262.peg.255.
- S-Adenosyl-L-methionine + 5-Hydroxyconiferyl alcohol <=> S-Adenosyl-homocysteine + H+ + Sinapyl alcohol in the cytosol_0. S adenosyl L methionine 3 4 dihydroxy trans cinnamate 3 O methyltransferase (EC 2.1.1.68), encoded by fig|6666666.757262.peg.255.
- S-Adenosyl-L-methionine + Caffeyl alcohol <=> S-Adenosyl-homocysteine + H+ + Coniferol in the cytosol_0. S adenosyl L methionine 3 4 dihydroxy trans cinnamate 3 O methyltransferase (EC 2.1.1.68), encoded by fig|6666666.757262.peg.255.
- S-Adenosyl-L-methionine + Caffeyl aldehyde <=> S-Adenosyl-homocysteine + H+ + Ferulaldehyde in the cytosol_0. caffeic aldehyde:3,4-dihydroxy-trans-cinnamate 3-O-methyltransferase (EC 2.1.1.68), encoded by fig|6666666.757262.peg.255.

Subsystem: Phenylpropanoid biosynthesis